2-Oxocarboxylic acid metabolism - Aspergillus clavatus
KEGG pathway act01210
Organism: Aspergillus clavatus (Eukaryotes > Fungi > Ascomycetes > Eurotiomycetes)
Derived from the reference map by orthology, which does not show that the pathway is active here.
Class: Pathway map

## Valine/isoleucine biosynthesis, pyruvate => valine / 2-oxobutanoate => isoleucine (module M00019, complete in this genome)
1. Pyruvate => (S)-2-Acetolactate. (S)-2-Acetolactate + CO2 <=> 2 Pyruvate (R00226, EC 2.2.1.6). Catalysed by acetolactate synthase I/II/III large subunit: ACLA_038210, ACLA_098730; acetolactate synthase I/III small subunit: ACLA_046530.
2. (S)-2-Acetolactate <=> 3-Hydroxy-3-methyl-2-oxobutanoic acid (R05071, EC 1.1.1.86). Catalysed by ketol-acid reductoisomerase: ACLA_041940.
3. 3-Hydroxy-3-methyl-2-oxobutanoic acid => (R)-2,3-Dihydroxy-3-methylbutanoate. (R)-2,3-Dihydroxy-3-methylbutanoate + NADP+ <=> 3-Hydroxy-3-methyl-2-oxobutanoic acid + NADPH + H+ (R04440, EC 1.1.1.86). Catalysed by ketol-acid reductoisomerase: ACLA_041940.
* Alternative to steps 2-3: (S)-2-Acetolactate => (R)-2,3-Dihydroxy-3-methylbutanoate. (R)-2,3-Dihydroxy-3-methylbutanoate + NADP+ <=> (S)-2-Acetolactate + NADPH + H+ (R04439, EC 1.1.1.86). Catalysed by ketol-acid reductoisomerase: ACLA_041940.
4. (R)-2,3-Dihydroxy-3-methylbutanoate => 3-Methyl-2-oxobutanoic acid. (R)-2,3-Dihydroxy-3-methylbutanoate <=> 3-Methyl-2-oxobutanoic acid + H2O (R04441, EC 4.2.1.9). Catalysed by dihydroxy-acid dehydratase: ACLA_031070, ACLA_073390.
5. 3-Methyl-2-oxobutanoic acid <=> L-Valine. L-Valine + 2-Oxoglutarate <=> 3-Methyl-2-oxobutanoic acid + L-Glutamate (R01214, EC 2.6.1.42). Catalysed by branched-chain amino acid aminotransferase: ACLA_032830, ACLA_045480, ACLA_061410, ACLA_069440, ACLA_093740.
6. New starting compound: 2-Oxobutanoate => (S)-2-Aceto-2-hydroxybutanoate. Pyruvate + 2-Oxobutanoate <=> (S)-2-Aceto-2-hydroxybutanoate + CO2 (R08648, EC 2.2.1.6). Catalysed by acetolactate synthase I/II/III large subunit: ACLA_038210, ACLA_098730; acetolactate synthase I/III small subunit: ACLA_046530.
7. (S)-2-Aceto-2-hydroxybutanoate <=> (R)-3-Hydroxy-3-methyl-2-oxopentanoate (R05069, EC 1.1.1.86). Catalysed by ketol-acid reductoisomerase: ACLA_041940.
8. (R)-3-Hydroxy-3-methyl-2-oxopentanoate => (R)-2,3-Dihydroxy-3-methylpentanoate. (R)-2,3-Dihydroxy-3-methylpentanoate + NADP+ <=> (R)-3-Hydroxy-3-methyl-2-oxopentanoate + NADPH + H+ (R05068, EC 1.1.1.86). Catalysed by ketol-acid reductoisomerase: ACLA_041940.
9. (R)-2,3-Dihydroxy-3-methylpentanoate => (S)-3-Methyl-2-oxopentanoic acid. (R)-2,3-Dihydroxy-3-methylpentanoate <=> (S)-3-Methyl-2-oxopentanoic acid + H2O (R05070, EC 4.2.1.9). Catalysed by dihydroxy-acid dehydratase: ACLA_031070, ACLA_073390.
10. (S)-3-Methyl-2-oxopentanoic acid <=> L-Isoleucine. L-Isoleucine + 2-Oxoglutarate <=> (S)-3-Methyl-2-oxopentanoic acid + L-Glutamate (R02199, EC 2.6.1.42). Catalysed by branched-chain amino acid aminotransferase: ACLA_032830, ACLA_045480, ACLA_061410, ACLA_069440, ACLA_093740.

## Citrate cycle, first carbon oxidation, oxaloacetate => 2-oxoglutarate (module M00010, complete in this genome)
1. Oxaloacetate + Acetyl-CoA => Citrate. Citrate + CoA <=> Acetyl-CoA + H2O + Oxaloacetate (R00351, EC 2.3.3.1). Catalysed by citrate synthase: ACLA_000930, ACLA_074260.
2. Citrate => Isocitrate. Citrate <=> cis-Aconitate + H2O (R01325, EC 4.2.1.3). Catalysed by aconitate hydratase: ACLA_086180. Then: Isocitrate <=> cis-Aconitate + H2O (R01900, EC 4.2.1.3). Catalysed by aconitate hydratase: ACLA_086180. Alternatively: Citrate <=> Isocitrate (R01324, EC 4.2.1.3). Catalysed by aconitate hydratase: ACLA_086180.
3. Isocitrate => 2-Oxoglutarate. Isocitrate + NADP+ <=> Oxalosuccinate + NADPH + H+ (R01899, EC 1.1.1.42). Catalysed by isocitrate dehydrogenase: ACLA_036650. Then: Oxalosuccinate <=> 2-Oxoglutarate + CO2 (R00268, EC 1.1.1.42). Catalysed by isocitrate dehydrogenase: ACLA_036650. Alternatively: Isocitrate + NADP+ <=> 2-Oxoglutarate + CO2 + NADPH + H+ (R00267, EC 1.1.1.42). Catalysed by isocitrate dehydrogenase: ACLA_036650. Alternatively: Isocitrate + NAD+ <=> 2-Oxoglutarate + CO2 + NADH + H+ (R00709, EC 1.1.1.41). Catalysed by isocitrate dehydrogenase (NAD+): ACLA_022670, ACLA_088150.

## Ornithine biosynthesis, glutamate => ornithine (module M00028, complete in this genome)
1. L-Glutamate => N-Acetyl-L-glutamate. Acetyl-CoA + L-Glutamate <=> CoA + N-Acetyl-L-glutamate (R00259, EC 2.3.1.1). Catalysed by amino-acid N-acetyltransferase: ACLA_070450; glutamate N-acetyltransferase / amino-acid N-acetyltransferase: ACLA_012400.
2. N-Acetyl-L-glutamate => N-Acetyl-L-glutamate 5-phosphate. ATP + N-Acetyl-L-glutamate <=> ADP + N-Acetyl-L-glutamate 5-phosphate (R02649, EC 2.7.2.8). Catalysed by N-acetyl-gamma-glutamyl-phosphate reductase / acetylglutamate kinase: ACLA_097520.
3. N-Acetyl-L-glutamate 5-phosphate => N-Acetyl-L-glutamate 5-semialdehyde. N-Acetyl-L-glutamate 5-semialdehyde + Orthophosphate + NADP+ <=> N-Acetyl-L-glutamate 5-phosphate + NADPH + H+ (R03443, EC 1.2.1.38). Catalysed by N-acetyl-gamma-glutamyl-phosphate reductase / acetylglutamate kinase: ACLA_097520.
4. N-Acetyl-L-glutamate 5-semialdehyde => N-Acetylornithine. N-Acetylornithine + 2-Oxoglutarate <=> N-Acetyl-L-glutamate 5-semialdehyde + L-Glutamate (R02283, EC 2.6.1.11). Catalysed by acetylornithine aminotransferase: ACLA_071370.
5. N-Acetylornithine => L-Ornithine. N-Acetylornithine + H2O <=> Acetate + L-Ornithine (R00669, EC 3.5.1.16). Catalysed by acetylornithine deacetylase: ACLA_013260, ACLA_088580. Alternatively: N-Acetylornithine + L-Glutamate <=> L-Ornithine + N-Acetyl-L-glutamate (R02282, EC 2.3.1.35). Catalysed by glutamate N-acetyltransferase / amino-acid N-acetyltransferase: ACLA_012400.

## Lysine biosynthesis, 2-oxoglutarate => 2-oxoadipate (module M00433, complete in this genome)
1. 2-Oxoglutarate + Acetyl-CoA => (R)-2-Hydroxybutane-1,2,4-tricarboxylate. Acetyl-CoA + H2O + 2-Oxoglutarate <=> (R)-2-Hydroxybutane-1,2,4-tricarboxylate + CoA (R00271, EC 2.3.3.14). Catalysed by homocitrate synthase: ACLA_049660.
2. (R)-2-Hydroxybutane-1,2,4-tricarboxylate => (Z)-But-1-ene-1,2,4-tricarboxylate. (R)-2-Hydroxybutane-1,2,4-tricarboxylate <=> (Z)-But-1-ene-1,2,4-tricarboxylate + H2O (R03444, EC 4.2.1.-). Catalysed by homoaconitase: ACLA_027760.
3. (Z)-But-1-ene-1,2,4-tricarboxylate => Homoisocitrate. Homoisocitrate <=> (Z)-But-1-ene-1,2,4-tricarboxylate + H2O (R04371, EC 4.2.1.36). Catalysed by homoaconitate hydratase: ACLA_011660.
4. Homoisocitrate => 2-Oxoadipate. Homoisocitrate + NAD+ <=> 2-Oxoadipate + CO2 + NADH + H+ (R01934, EC 1.1.1.87). Catalysed by homoisocitrate dehydrogenase: ACLA_081560.

## Leucine biosynthesis, 2-oxoisovalerate => 2-oxoisocaproate (module M00432, complete in this genome)
1. 3-Methyl-2-oxobutanoic acid + Acetyl-CoA => alpha-Isopropylmalate. alpha-Isopropylmalate + CoA <=> Acetyl-CoA + 3-Methyl-2-oxobutanoic acid + H2O (R01213, EC 2.3.3.13). Catalysed by 2-isopropylmalate synthase: ACLA_020350.
2. alpha-Isopropylmalate => (2R,3S)-3-Isopropylmalate. alpha-Isopropylmalate <=> 2-Isopropylmaleate + H2O (R03968, EC 4.2.1.33). Catalysed by 3-isopropylmalate dehydratase: ACLA_070230. Then: (2R,3S)-3-Isopropylmalate <=> 2-Isopropylmaleate + H2O (R04001, EC 4.2.1.33). Catalysed by 3-isopropylmalate dehydratase: ACLA_070230.
3. (2R,3S)-3-Isopropylmalate => 4-Methyl-2-oxopentanoate. (2R,3S)-3-Isopropylmalate + NAD+ <=> (2S)-2-Isopropyl-3-oxosuccinate + NADH + H+ (R04426, EC 1.1.1.85). Catalysed by 3-isopropylmalate dehydrogenase: ACLA_019590, ACLA_086890. Then: 4-Methyl-2-oxopentanoate + CO2 <=> (2S)-2-Isopropyl-3-oxosuccinate (R01652). Non-enzymatic.

## Further reactions
* D-erythro-3-Methylmalate => 2-Oxobutanoate. 2-Oxobutanoate + CO2 + NADH + H+ <=> D-erythro-3-Methylmalate + NAD+ (R00994, EC 1.1.1.85). Catalysed by 3-isopropylmalate dehydrogenase: ACLA_019590, ACLA_086890.
* L-Aspartate => 4-Phospho-L-aspartate. ATP + L-Aspartate <=> ADP + 4-Phospho-L-aspartate (R00480, EC 2.7.2.4). Catalysed by aspartate kinase: ACLA_008890.
* 4-Phospho-L-aspartate => L-Aspartate 4-semialdehyde. L-Aspartate 4-semialdehyde + Orthophosphate + NADP+ <=> 4-Phospho-L-aspartate + NADPH + H+ (R02291, EC 1.2.1.11). Catalysed by aspartate-semialdehyde dehydrogenase: ACLA_034790.
* 2-Oxoglutarate <=> L-Glutamate. L-Alanine + 2-Oxoglutarate <=> Pyruvate + L-Glutamate (R00258, EC 2.6.1.2). Catalysed by alanine transaminase: ACLA_081940.
* Links 2-Oxoglutarate + L-Phenylalanine and L-Glutamate + Phenylpyruvate. L-Phenylalanine + 2-Oxoglutarate <=> Phenylpyruvate + L-Glutamate (R00694, EC 2.6.1.1, 2.6.1.5, 2.6.1.57). Catalysed by aromatic amino acid aminotransferase I / 2-aminoadipate transaminase: ACLA_073980; aspartate aminotransferase, cytoplasmic: ACLA_030240, ACLA_068740, ACLA_097980; aspartate aminotransferase, mitochondrial: ACLA_049610.
* Links 2-Oxoglutarate + L-Tyrosine and L-Glutamate + 3-(4-Hydroxyphenyl)pyruvate. L-Tyrosine + 2-Oxoglutarate <=> 3-(4-Hydroxyphenyl)pyruvate + L-Glutamate (R00734, EC 2.6.1.1, 2.6.1.5, 2.6.1.57). Catalysed by aromatic amino acid aminotransferase I / 2-aminoadipate transaminase: ACLA_073980; aspartate aminotransferase, cytoplasmic: ACLA_030240, ACLA_068740, ACLA_097980; aspartate aminotransferase, mitochondrial: ACLA_049610.
* 2-Oxoglutarate => Succinyl-CoA. 2-Oxoglutarate + CoA + NAD+ <=> Succinyl-CoA + CO2 + NADH + H+ (R08549, EC 1.2.1.105). Catalysed by 2-oxoglutarate dehydrogenase E1 component: ACLA_050720; dihydrolipoyl dehydrogenase: ACLA_092730; 2-oxoglutarate dehydrogenase E2 component (dihydrolipoamide succinyltransferase): ACLA_033390.
* Homoisocitrate => Oxaloglutarate. Homoisocitrate + NAD+ <=> Oxaloglutarate + NADH + H+ (R04862, EC 1.1.1.87). Catalysed by homoisocitrate dehydrogenase: ACLA_081560.
* Oxaloglutarate => 2-Oxoadipate. Oxaloglutarate <=> 2-Oxoadipate + CO2 (R01936, EC 1.1.1.87). Catalysed by homoisocitrate dehydrogenase: ACLA_081560.
* 2-Oxoadipate => Glutaryl-CoA. 2-Oxoadipate + CoA + NAD+ <=> Glutaryl-CoA + CO2 + NADH + H+ (R01933, EC 1.2.1.-). Catalysed by dihydrolipoyl dehydrogenase: ACLA_092730; 2-oxoglutarate dehydrogenase E2 component (dihydrolipoamide succinyltransferase): ACLA_033390.
* 2-Oxoadipate <=> L-2-Aminoadipate. L-2-Aminoadipate + 2-Oxoglutarate <=> 2-Oxoadipate + L-Glutamate (R01939, EC 2.6.1.39). Catalysed by aromatic amino acid aminotransferase I / 2-aminoadipate transaminase: ACLA_073980.
* Pyruvate => Acetyl-CoA. Pyruvate + CoA + NAD+ <=> Acetyl-CoA + CO2 + NADH + H+ (R00209, EC 1.2.1.104). Catalysed by pyruvate dehydrogenase E1 component subunit alpha: ACLA_027590, ACLA_089770; pyruvate dehydrogenase E1 component subunit beta: ACLA_060620; dihydrolipoyl dehydrogenase: ACLA_092730; pyruvate dehydrogenase E2 component (dihydrolipoyllysine-residue acetyltransferase): ACLA_007420.
* 3-Methyl-2-oxobutanoic acid => 2-Methylpropanoyl-CoA. 3-Methyl-2-oxobutanoic acid + CoA + NAD+ <=> 2-Methylpropanoyl-CoA + CO2 + NADH + H+ (R01210, EC 1.2.1.25). Catalysed by 2-oxoisovalerate dehydrogenase E1 component subunit alpha: ACLA_083580; 2-oxoisovalerate dehydrogenase E1 component subunit beta: ACLA_062990; dihydrolipoyl dehydrogenase: ACLA_092730; 2-oxoisovalerate dehydrogenase E2 component (dihydrolipoyl transacylase): ACLA_051040.
* 2-Oxobutanoate <=> (S)-2-Aminobutanoate. (S)-2-Aminobutanoate + 2-Oxoglutarate <=> 2-Oxobutanoate + L-Glutamate (R10991, EC 2.6.1.42). Catalysed by branched-chain amino acid aminotransferase: ACLA_032830, ACLA_045480, ACLA_061410, ACLA_069440, ACLA_093740.
* (S)-3-Methyl-2-oxopentanoic acid => (S)-2-Methylbutanoyl-CoA. (S)-3-Methyl-2-oxopentanoic acid + CoA + NAD+ <=> (S)-2-Methylbutanoyl-CoA + CO2 + NADH + H+ (R03171, EC 1.2.1.25). Catalysed by 2-oxoisovalerate dehydrogenase E1 component subunit alpha: ACLA_083580; 2-oxoisovalerate dehydrogenase E1 component subunit beta: ACLA_062990; dihydrolipoyl dehydrogenase: ACLA_092730; 2-oxoisovalerate dehydrogenase E2 component (dihydrolipoyl transacylase): ACLA_051040.
* Oxaloacetate <=> L-Aspartate. L-Aspartate + 2-Oxoglutarate <=> Oxaloacetate + L-Glutamate (R00355, EC 2.6.1.1). Catalysed by aspartate aminotransferase, cytoplasmic: ACLA_030240, ACLA_068740, ACLA_097980; aspartate aminotransferase, mitochondrial: ACLA_049610.
* alpha-Isopropylmalate => (2R,3S)-3-Isopropylmalate. (2R,3S)-3-Isopropylmalate <=> alpha-Isopropylmalate (R10170, EC 4.2.1.33). Catalysed by 3-isopropylmalate dehydratase: ACLA_070230.
* (2R,3S)-3-Isopropylmalate => 4-Methyl-2-oxopentanoate. (2R,3S)-3-Isopropylmalate + NAD+ <=> 4-Methyl-2-oxopentanoate + CO2 + NADH + H+ (R10052, EC 1.1.1.85). Catalysed by 3-isopropylmalate dehydrogenase: ACLA_019590, ACLA_086890.
* 4-Methyl-2-oxopentanoate <=> L-Leucine. L-Leucine + 2-Oxoglutarate <=> 4-Methyl-2-oxopentanoate + L-Glutamate (R01090, EC 2.6.1.42). Catalysed by branched-chain amino acid aminotransferase: ACLA_032830, ACLA_045480, ACLA_061410, ACLA_069440, ACLA_093740.
* 4-Methyl-2-oxopentanoate => 3-Methylbutanoyl-CoA. 4-Methyl-2-oxopentanoate + CoA + NAD+ <=> 3-Methylbutanoyl-CoA + CO2 + NADH + H+ (R01651, EC 1.2.1.25). Catalysed by 2-oxoisovalerate dehydrogenase E1 component subunit alpha: ACLA_083580; 2-oxoisovalerate dehydrogenase E1 component subunit beta: ACLA_062990; dihydrolipoyl dehydrogenase: ACLA_092730; 2-oxoisovalerate dehydrogenase E2 component (dihydrolipoyl transacylase): ACLA_051040.
* L-Alanine <=> Pyruvate. L-Alanine + Glyoxylate <=> Pyruvate + Glycine (R00369, EC 2.6.1.44). Catalysed by alanine-glyoxylate transaminase / serine-glyoxylate transaminase / serine-pyruvate transaminase: ACLA_026030.
* Links 2-Oxo-5-methylthiopentanoic acid and Homomethionine. 2-Oxo-5-methylthiopentanoic acid + L-Amino acid <=> Homomethionine + 2-Oxo acid (R08622, EC 2.6.1.-). Catalysed by branched-chain amino acid aminotransferase: ACLA_032830, ACLA_045480, ACLA_061410, ACLA_069440, ACLA_093740.
* Links 2-Oxo-6-methylthiohexanoic acid and Dihomomethionine. 2-Oxo-6-methylthiohexanoic acid + L-Amino acid <=> Dihomomethionine + 2-Oxo acid (R08626, EC 2.6.1.-). Catalysed by branched-chain amino acid aminotransferase: ACLA_032830, ACLA_045480, ACLA_061410, ACLA_069440, ACLA_093740.

## Modules complete in this genome
* Valine/isoleucine biosynthesis, pyruvate => valine / 2-oxobutanoate => isoleucine (M00019)
* Ornithine biosynthesis, glutamate => ornithine (M00028)
* Citrate cycle, first carbon oxidation, oxaloacetate => 2-oxoglutarate (M00010)
* Citrate cycle, second carbon oxidation, 2-oxoglutarate => oxaloacetate (M00011)
* Lysine biosynthesis, 2-oxoglutarate => 2-oxoadipate (M00433)
* Leucine biosynthesis, 2-oxoisovalerate => 2-oxoisocaproate (M00432)
* Pyruvate oxidation, pyruvate => acetyl-CoA (M00307)
